One subsystem of Path2Models BMID000000140962, a genome-scale metabolic model of Geobacter uraniireducens (strain Rf4): 14 reactions and 13 genes.
The model assigns no subsystems; reactions are grouped by the KEGG pathway of their KEGG reaction, so a group may be only a fragment of its pathway. Arrows are two-way because the pipeline did not curate directions.

1. Acetyl-CoA:acetyl-CoA C-acetyltransferase, EC 2.3.1.16, 2.3.1.9
   CoA + acetoacetyl-CoA(4-) ⇌ 2 acetyl-CoA(4-)  (intracellular)
   Genes: Gura_3043

2. N-Formylanthranilate amidohydrolase, EC 3.5.1.9
   H2O + N-formylanthranilate ⇌ H(+) + anthranilate + formate  (intracellular)
   Genes: Gura_0174

3. N-Formyl-L-kynurenine amidohydrolase, EC 3.5.1.9
   H(+) + L-kynurenine zwitterion + formate ⇌ N-formyl-L-kynurenine zwitterion + H2O  (intracellular)
   Genes: Gura_0174

4. Aryl-formylamine amidohydrolase, EC 3.5.1.9
   H2O + 5-hydroxy-N-formylkynurenine ⇌ H(+) + 5-hydroxy-L-kynurenine + formate  (intracellular)
   Genes: Gura_0174

5. 5-hydroxyindoleacetaldehyde:oxygen oxidoreductase, EC 1.2.3.1
   H(+) + (5-hydroxyindol-3-yl)acetate + hydrogen peroxide ⇌ (5-hydroxyindol-3-yl)acetaldehyde + H2O + dioxygen  (intracellular)
   Genes: Gura_3314

6. 5-Hydroxyindoleacetaldehyde:NAD+ oxidoreductase, EC 1.2.1.3
   2 H(+) + NADH(2-) + (5-hydroxyindol-3-yl)acetate ⇌ (5-hydroxyindol-3-yl)acetaldehyde + H2O + NAD(+)  (intracellular)
   Genes: Gura_3314

7. (S)-3-Hydroxybutanoyl-CoA:NAD+ oxidoreductase, EC 1.1.1.157, 1.1.1.211, 1.1.1.35
   H(+) + NADH(2-) + acetoacetyl-CoA(4-) ⇌ (S)-3-hydroxybutanoyl-CoA(4-) + NAD(+)  (intracellular)
   Genes: Gura_1591 or Gura_3042

8. (S)-3-Hydroxybutanoyl-CoA hydro-lyase, EC 4.2.1.-, 4.2.1.116, 4.2.1.17, 4.2.1.55
   H2O + crotonoyl-CoA(4-) ⇌ (S)-3-hydroxybutanoyl-CoA(4-)  (intracellular)
   Genes: Gura_3041 or MetaCyc_GI6A_1619_MONOMER or MetaCyc_GI6A_3084_MONOMER

9. 2-oxoadipate dehydrogenase complex, EC 1.2.1.52, 1.2.4.2, 1.8.1.4, 2.3.1.61
   CoA + 2-oxoadipate(2-) + NAD(+) ⇌ NADH(2-) + CO(2) + glutaryl-CoA(5-)  (intracellular)
   Genes: Gura_1260

10. L-tryptophan:oxygen 2-oxidoreductase (decarboxylating), EC 1.13.12.3
   dioxygen + L-tryptophan zwitterion ⇌ CO(2) + H2O + indole-3-acetamide  (intracellular)

11. Indole-3-acetamide hydro-lyase, EC 4.2.1.84
   indole-3-acetamide ⇌ indole-3-acetonitrile + H2O  (intracellular)

12. 3-Indoleacetonitrile aminohydrolase, EC 3.5.5.1
   H(+) + indole-3-acetonitrile + 2 H2O ⇌ H(+) + NH4(+) + indole-3-acetate  (intracellular)
   Genes: MetaCyc_GI6A_209_MONOMER or MetaCyc_GI6A_1466_MONOMER or MetaCyc_GI6A_3806_MONOMER

13. Indole-3-acetaldehyde:NAD+ oxidoreductase, EC 1.2.1.3
   H2O + indole-3-acetaldehyde + NAD(+) ⇌ 2 H(+) + NADH(2-) + indole-3-acetate  (intracellular)
   Genes: Gura_3314

14. Indole-3-acetamide amidohydrolase, EC 3.5.1.4
   H2O + indole-3-acetamide ⇌ NH4(+) + indole-3-acetate  (intracellular)
   Genes: MetaCyc_GI6A_4380_MONOMER

Genes: Gura_1591, Gura_3042, Gura_3043, Gura_0174, Gura_1260, Gura_3314, Gura_3041, MetaCyc_GI6A_1619_MONOMER, MetaCyc_GI6A_3084_MONOMER, MetaCyc_GI6A_4380_MONOMER, MetaCyc_GI6A_209_MONOMER, MetaCyc_GI6A_1466_MONOMER, MetaCyc_GI6A_3806_MONOMER

Subsystem: Tryptophan metabolism